Pathway: Cysteine and methionine metabolism - Synechocystis sp. LKSZ1
KEGG pathway syns00270
Organism: Synechocystis sp. LKSZ1 (Prokaryotes > Bacteria > Cyanobacteriota > Synechocystis)
The steps and any description are KEGG's general ones. This genome's genes are matched to them by orthology.
Only part of this genome's gene assignments is listed here.
Class: Metabolism > Amino acid metabolism

Reactions:
  L-Methionine => S-Adenosyl-L-methionine. Orthophosphate + Diphosphate + S-Adenosyl-L-methionine <=> ATP + L-Methionine + H2O (R00177, EC 2.5.1.6). Catalysed by S-adenosylmethionine synthetase: metK (OLK001_00530).
  L-Aspartate 4-semialdehyde <=> L-Homoserine. L-Homoserine + NAD+ <=> L-Aspartate 4-semialdehyde + NADH + H+ (R01773, EC 1.1.1.3). Catalysed by homoserine dehydrogenase: thrA (OLK001_23690).
  L-Aspartate 4-semialdehyde <=> L-Homoserine. L-Homoserine + NADP+ <=> L-Aspartate 4-semialdehyde + NADPH + H+ (R01775, EC 1.1.1.3). Catalysed by homoserine dehydrogenase: thrA.
  L-Homoserine => O-Phospho-L-homoserine. ATP + L-Homoserine <=> ADP + O-Phospho-L-homoserine (R01771, EC 2.7.1.39). Catalysed by homoserine kinase: thrB (OLK001_21240).
  L-Homocysteine => L-Methionine. 5-Methyltetrahydrofolate + L-Homocysteine <=> Tetrahydrofolate + L-Methionine (R00946, EC 2.1.1.13). Catalysed by 5-methyltetrahydrofolate--homocysteine methyltransferase: metH (OLK001_02410).
  O-Acetyl-L-serine + Hydrogen sulfide => L-Cysteine. O-Acetyl-L-serine + Hydrogen sulfide <=> L-Cysteine + Acetate (R00897, EC 2.5.1.47). Catalysed by cysteine synthase: OLK001_11300, cysK (OLK001_27650).
  L-Aspartate 4-semialdehyde => L-Homocysteine. Hydrogen sulfide + L-Aspartate 4-semialdehyde + 2 Reduced ferredoxin + 2 H+ <=> L-Homocysteine + H2O + 2 Oxidized ferredoxin (R12505, EC 2.8.1.16). Catalysed by L-aspartate semialdehyde sulfurtransferase ferredoxin: OLK001_28570.
  2-Oxobutanoate <=> (S)-2-Aminobutanoate. (S)-2-Aminobutanoate + 2-Oxoglutarate <=> 2-Oxobutanoate + L-Glutamate (R10991, EC 2.6.1.42). Catalysed by branched-chain amino acid aminotransferase: OLK001_17780.
  3-Sulfino-L-alanine => 3-Sulfinylpyruvate. 3-Sulfino-L-alanine + 2-Oxoglutarate <=> 3-Sulfinylpyruvate + L-Glutamate (R02619, EC 2.6.1.1). Catalysed by aspartate aminotransferase: aspC_2 (OLK001_19800).
  L-Cysteine <=> Mercaptopyruvate. L-Cysteine + 2-Oxoglutarate <=> Mercaptopyruvate + Glutamate (R00896, EC 2.6.1.1). Catalysed by aspartate aminotransferase: aspC_2.
  L-Cysteate <=> 3-Sulfopyruvate. L-Cysteate + 2-Oxoglutarate <=> 3-Sulfopyruvate + L-Glutamate (R02433, EC 2.6.1.1). Catalysed by aspartate aminotransferase: aspC_2.
  3-Phosphonooxypyruvate <=> 3-Phospho-D-glycerate. 3-Phospho-D-glycerate + NAD+ <=> 3-Phosphonooxypyruvate + NADH + H+ (R01513, EC 1.1.1.95). Catalysed by D-3-phosphoglycerate dehydrogenase / 2-oxoglutarate reductase: serA (OLK001_03770).
  O-Phospho-L-serine => L-Cysteine. O-Phospho-L-serine + Hydrogen sulfide <=> L-Cysteine + Orthophosphate (R07274, EC 2.5.1.47). Catalysed by cysteine synthase: OLK001_11300, cysK.

Modules complete in this genome:
  Cysteine biosynthesis, serine => cysteine (M00021)
